2702.436 (emmamglass/bacterialvaginosis_interactions): Glyoxylate and dicarboxylate metabolism
Organism: Gardnerella vaginalis
3 reactions and 4 genes.
The model file names no subsystems; reactions are grouped by the subsystem or pathway that their identifiers have in BiGG, VMH, KEGG or MetaCyc, so a group may be only a fragment of its pathway.
Gene identifiers with a prefix, such as gvh:HMPREF9231_0751, appear to be sequence matches in KEGG and can belong to other species.

- 2-Phosphoglycolate + H2O → Phosphate + Glycolate in the cytosol. Phosphoglycolate Phosphatase, Glyoxysomal (EC 3.1.3.18), encoded by gvh:HMPREF9231_0751 or cgy:CGLY_10085.
- 1,2-Ethanediol + NAD ⇌ NADH + H+ + Glycolaldehyde in the cytosol. 1,2-Ethanediol:Nad+ Oxidoreductase (EC 1.1.1.77), encoded by gvh:HMPREF9231_0868.
- H2O + 10-Formyltetrahydrofolate ⇌ Formate + H+ + Tetrahydrofolate in the cytosol. Formyltetrahydrofolate Hydrolase (EC 3.5.1.10), encoded by hae:halTADL_3051.